One subsystem of GCA_000026225.1 (dienerlab/2026_strain_course), a genome-scale metabolic model of an organism or community that the file does not name: 9 reactions and 4 genes.

1. D-glucose-6-phosphate aldose-ketose-isomerase, EC 5.3.1.9
   D-glucose-6-phosphate ⇌ D-fructose-6-phosphate  (cytosol)
   Genes: CU928158_2_3888

2. beta-D-Glucose 6-phosphate ketol-isomerase, EC 5.3.1.9
   beta-D-Glucose 6-phosphate ⇌ D-fructose-6-phosphate  (cytosol)
   Genes: CU928158_2_3888

3. D-glucose-6-phosphate:NADP+ 1-oxidoreductase, EC 1.1.1.49
   NADP + D-glucose-6-phosphate ⇌ H+ + NADPH + 6-phospho-D-glucono-1-5-lactone  (cytosol)
   Genes: CU928158_2_1139

4. 6-Phospho-D-glucono-1,5-lactone lactonohydrolase, EC 3.1.1.31
   H2O + 6-phospho-D-glucono-1-5-lactone → H+ + 6-Phospho-D-gluconate  (cytosol)
   Genes: CU928158_2_2225

5. rxn11040, EC 1.1.1.44
   NAD + 6-Phospho-D-gluconate → CO2 + NADH + D-Ribulose5-phosphate  (cytosol)
   Genes: CU928158_2_2002

6. beta-D-Glucose-6-phosphate:NADP+ 1-oxoreductase, EC 1.1.1.49
   NADP + beta-D-Glucose 6-phosphate ⇌ H+ + NADPH + 6-phospho-D-glucono-1-5-lactone  (cytosol)
   Genes: CU928158_2_1139

7. D-glucose-6-phosphate:NADP+ 1-oxidoreductase, EC 1.1.1.49
   NADP + 6-O-phosphonato-alpha-D-glucopyranose ⇌ H+ + NADPH + 6-phospho-D-glucono-1-5-lactone  (cytosol)
   Genes: CU928158_2_1139

8. alpha-D-Glucose 6-phosphate ketol-isomerase, EC 5.3.1.9
   D-glucose-6-phosphate ⇌ beta-D-Glucose 6-phosphate  (cytosol)
   Genes: CU928158_2_3888

9. alpha-D-Glucose 6-phosphate ketol-isomerase, EC 5.3.1.9
   6-O-phosphonato-alpha-D-glucopyranose ⇌ 6-O-phosphonato-beta-D-fructofuranose  (cytosol)
   Genes: CU928158_2_3888

Genes: CU928158_2_3888, CU928158_2_1139, CU928158_2_2225, CU928158_2_2002

Subsystem: formaldehyde oxidation I